Linoleic acid metabolism in Burkholderia pseudomallei MSHR346
Subsystem of Path2Models BMID000000140748, a genome-scale metabolic model of Burkholderia pseudomallei MSHR346. It holds 1 reaction and 3 genes.
The model assigns no subsystems; reactions are grouped by the KEGG pathway of their KEGG reaction, so a group may be only a fragment of its pathway. Arrows are two-way because the pipeline did not curate directions.

- 2 H2O + gamma-linolenate + an oxidized electron acceptor ⇌ AH2 + linoleate + dioxygen in the intracellular. Linoleoyl-CoA,hydrogen-donor:oxygen oxidoreductase (EC 1.14.19.-, 1.14.19.3), encoded by MetaCyc_GHVQ_442_MONOMER or MetaCyc_GHVQ_900_MONOMER or MetaCyc_GHVQ_2891_MONOMER. KEGG R07063.

Genes: MetaCyc_GHVQ_442_MONOMER, MetaCyc_GHVQ_900_MONOMER, MetaCyc_GHVQ_2891_MONOMER